Carbon metabolism - Chryseobacterium fluminis
KEGG pathway cflu01200
Organism: Chryseobacterium fluminis (Prokaryotes > Bacteria > Bacteroidota > Chryseobacterium)
The steps and any description are KEGG's general ones. This genome's genes are matched to them by orthology.
Class: Pathway map

Carbon metabolism is the most basic aspect of life. This map presents an overall view of central carbon metabolism, where the number of carbons is shown for each compound denoted by a circle, excluding a cofactor (CoA, CoM, THF, or THMPT) that is replaced by an asterisk. The map contains carbon utilization pathways of glycolysis (map00010), pentose phosphate pathway (map00030), and citrate cycle (map00020), and six known carbon fixation pathways (map00710 and map00720) as well as some pathways of methane metabolism (map00680). The six carbon fixation pathways are: (1) reductive pentose phosphate cycle (Calvin cycle) in plants and cyanobacteria that perform oxygenic photosynthesis, (2) reductive citrate cycle in photosynthetic green sulfur bacteria and some chemolithoautotrophs, (3) 3-hydroxypropionate bi-cycle in photosynthetic green nonsulfur bacteria, two variants of 4-hydroxybutyrate pathways in Crenarchaeota called (4) hydroxypropionate-hydroxybutyrate cycle and (5) dicarboxylate-hydroxybutyrate cycle, and (6) reductive acetyl-CoA pathway in methanogenic bacteria.

## Pentose phosphate pathway (Pentose phosphate cycle) (module M00004, complete in this genome)
Step 1: beta-D-Glucose 6-phosphate => D-Glucono-1,5-lactone 6-phosphate. beta-D-Glucose 6-phosphate + NADP+ <=> D-Glucono-1,5-lactone 6-phosphate + NADPH + H+ (R02736, EC 1.1.1.363, 1.1.1.49). Catalysed by glucose-6-phosphate 1-dehydrogenase: zwf (ODZ84_22490). Alternatively: beta-D-Glucose 6-phosphate + NAD+ <=> D-Glucono-1,5-lactone 6-phosphate + NADH + H+ (R10907, EC 1.1.1.363). Catalysed by glucose-6-phosphate 1-dehydrogenase: zwf.
Step 2: D-Glucono-1,5-lactone 6-phosphate => 6-Phospho-D-gluconate. D-Glucono-1,5-lactone 6-phosphate + H2O <=> 6-Phospho-D-gluconate (R02035, EC 3.1.1.31). Catalysed by 6-phosphogluconolactonase: pgl (ODZ84_22495).
Step 3: 6-Phospho-D-gluconate => D-Ribulose 5-phosphate. 6-Phospho-D-gluconate + NADP+ <=> D-Ribulose 5-phosphate + CO2 + NADPH + H+ (R01528, EC 1.1.1.44). Catalysed by 6-phosphogluconate dehydrogenase: gndA (ODZ84_22485). Alternatively: 6-Phospho-D-gluconate + NAD+ <=> D-Ribulose 5-phosphate + CO2 + NADH + H+ (R10221, EC 1.1.1.343). Catalysed by 6-phosphogluconate dehydrogenase: gndA.
Step 4: D-Ribulose 5-phosphate <=> D-Xylulose 5-phosphate (R01529, EC 5.1.3.1). Catalysed by ribulose-phosphate 3-epimerase: rpe (ODZ84_00760).
Step 5: From the product of step 3: D-Ribulose 5-phosphate <=> D-Ribose 5-phosphate. D-Ribose 5-phosphate <=> D-Ribulose 5-phosphate (R01056, EC 5.3.1.6). Catalysed by ribose 5-phosphate isomerase B: rpiB (ODZ84_14150), ODZ84_22480.
Step 6: D-Ribose 5-phosphate + D-Xylulose 5-phosphate <=> Sedoheptulose 7-phosphate + D-Glyceraldehyde 3-phosphate. Sedoheptulose 7-phosphate + D-Glyceraldehyde 3-phosphate <=> D-Ribose 5-phosphate + D-Xylulose 5-phosphate (R01641, EC 2.2.1.1). Catalysed by transketolase: ODZ84_19150, ODZ84_19160, tkt (ODZ84_22475).
Step 7: Sedoheptulose 7-phosphate + D-Glyceraldehyde 3-phosphate <=> D-Erythrose 4-phosphate + D-Fructose 6-phosphate (R08575, EC 2.2.1.2). Catalysed by transaldolase: fsa (ODZ84_03550).
Step 8: D-Erythrose 4-phosphate + D-Xylulose 5-phosphate <=> D-Fructose 6-phosphate + D-Glyceraldehyde 3-phosphate. D-Fructose 6-phosphate + D-Glyceraldehyde 3-phosphate <=> D-Erythrose 4-phosphate + D-Xylulose 5-phosphate (R01067, EC 2.2.1.1). Catalysed by transketolase: ODZ84_19150, ODZ84_19160, tkt.
Step 9: D-Fructose 6-phosphate <=> alpha-D-Glucose 6-phosphate. alpha-D-Glucose 6-phosphate <=> D-Fructose 6-phosphate (R13199, EC 5.3.1.9). Catalysed by glucose-6-phosphate isomerase: pgi (ODZ84_12985).
Step 10: alpha-D-Glucose 6-phosphate <=> beta-D-Glucose 6-phosphate (R02739, EC 5.3.1.9). Catalysed by glucose-6-phosphate isomerase: pgi.

## Glycolysis (Embden-Meyerhof pathway), glucose => pyruvate (module M00001, complete in this genome)
Step 1: alpha-D-Glucose => alpha-D-Glucose 6-phosphate. ATP + alpha-D-Glucose <=> ADP + alpha-D-Glucose 6-phosphate (R01786, EC 2.7.1.2). Catalysed by glucokinase: ODZ84_20700; glucokinase: ODZ84_13570.
Step 2: alpha-D-Glucose 6-phosphate <=> D-Fructose 6-phosphate. Reaction R13199 (pgi), as in step 9 of module M00004.
Step 3: D-Fructose 6-phosphate => D-Fructose 1,6-bisphosphate. ATP + D-Fructose 6-phosphate <=> ADP + D-Fructose 1,6-bisphosphate (R00756, EC 2.7.1.11). Catalysed by 6-phosphofructokinase 1: pfkA (ODZ84_10470).
Step 4: D-Fructose 1,6-bisphosphate <=> Glycerone phosphate + D-Glyceraldehyde 3-phosphate (R01068, EC 4.1.2.13). Catalysed by fructose-bisphosphate aldolase, class II: fbaA (ODZ84_14490).
Step 5: Glycerone phosphate <=> D-Glyceraldehyde 3-phosphate. D-Glyceraldehyde 3-phosphate <=> Glycerone phosphate (R01015, EC 5.3.1.1). Catalysed by triosephosphate isomerase (TIM): tpiA (ODZ84_20795).
Step 6: D-Glyceraldehyde 3-phosphate <=> 3-Phospho-D-glyceroyl phosphate. D-Glyceraldehyde 3-phosphate + Orthophosphate + NAD+ <=> 3-Phospho-D-glyceroyl phosphate + NADH + H+ (R01061, EC 1.2.1.12). Catalysed by glyceraldehyde 3-phosphate dehydrogenase (phosphorylating): gap (ODZ84_10475).
Step 7: 3-Phospho-D-glyceroyl phosphate <=> 3-Phospho-D-glycerate. ATP + 3-Phospho-D-glycerate <=> ADP + 3-Phospho-D-glyceroyl phosphate (R01512, EC 2.7.2.3). Catalysed by phosphoglycerate kinase: ODZ84_14155.
Step 8: 3-Phospho-D-glycerate <=> 2-Phospho-D-glycerate. 2-Phospho-D-glycerate <=> 3-Phospho-D-glycerate (R01518, EC 5.4.2.12). Catalysed by 2,3-bisphosphoglycerate-independent phosphoglycerate mutase: gpmI (ODZ84_01030).
Step 9: 2-Phospho-D-glycerate <=> Phosphoenolpyruvate. 2-Phospho-D-glycerate <=> Phosphoenolpyruvate + H2O (R00658, EC 4.2.1.11). Catalysed by enolase 1/2/3: eno (ODZ84_16455).
Step 10: Phosphoenolpyruvate => Pyruvate. ATP + Pyruvate <=> ADP + Phosphoenolpyruvate (R00200, EC 2.7.1.40). Catalysed by pyruvate kinase: pyk (ODZ84_11590).

## Citrate cycle (TCA cycle, Krebs cycle) (module M00009, complete in this genome)
Step 1: Acetyl-CoA + Oxaloacetate <=> Citrate. Citrate + CoA <=> Acetyl-CoA + H2O + Oxaloacetate (R00351, EC 2.3.3.1). Catalysed by citrate synthase: ODZ84_16460.
Step 2: Citrate => Isocitrate. Citrate <=> cis-Aconitate + H2O (R01325, EC 4.2.1.3). Catalysed by aconitate hydratase: ODZ84_12785; aconitate hydratase 2 / 2-methylisocitrate dehydratase: ODZ84_12780. Then: Isocitrate <=> cis-Aconitate + H2O (R01900, EC 4.2.1.3). Catalysed by aconitate hydratase: ODZ84_12785; aconitate hydratase 2 / 2-methylisocitrate dehydratase: ODZ84_12780. Alternatively: Citrate <=> Isocitrate (R01324, EC 4.2.1.3). Catalysed by aconitate hydratase: ODZ84_12785; aconitate hydratase 2 / 2-methylisocitrate dehydratase: ODZ84_12780.
Step 3: Isocitrate => 2-Oxoglutarate. Isocitrate + NADP+ <=> Oxalosuccinate + NADPH + H+ (R01899, EC 1.1.1.42). Catalysed by isocitrate dehydrogenase: ODZ84_04470. Then: Oxalosuccinate <=> 2-Oxoglutarate + CO2 (R00268, EC 1.1.1.42). Catalysed by isocitrate dehydrogenase: ODZ84_04470. Alternatively: Isocitrate + NADP+ <=> 2-Oxoglutarate + CO2 + NADPH + H+ (R00267, EC 1.1.1.42). Catalysed by isocitrate dehydrogenase: ODZ84_04470.
Step 4: 2-Oxoglutarate + Enzyme N6-(lipoyl)lysine => [Dihydrolipoyllysine-residue succinyltransferase] S-succinyldihydrolipoyllysine. 2-Oxoglutarate + Thiamin diphosphate <=> 3-Carboxy-1-hydroxypropyl-ThPP + CO2 (R00621, EC 1.2.4.2). Catalysed by 2-oxoglutarate dehydrogenase E1 component: ODZ84_03185. Then: 3-Carboxy-1-hydroxypropyl-ThPP + Enzyme N6-(lipoyl)lysine <=> [Dihydrolipoyllysine-residue succinyltransferase] S-succinyldihydrolipoyllysine + Thiamin diphosphate (R03316, EC 1.2.4.2). Catalysed by 2-oxoglutarate dehydrogenase E1 component: ODZ84_03185. Alternatively: 2-Oxoglutarate + Enzyme N6-(lipoyl)lysine <=> [Dihydrolipoyllysine-residue succinyltransferase] S-succinyldihydrolipoyllysine + CO2 (R01700, EC 1.2.4.2). Catalysed by 2-oxoglutarate dehydrogenase E1 component: ODZ84_03185.
Step 5: [Dihydrolipoyllysine-residue succinyltransferase] S-succinyldihydrolipoyllysine => Succinyl-CoA + Enzyme N6-(dihydrolipoyl)lysine. Succinyl-CoA + Enzyme N6-(dihydrolipoyl)lysine <=> CoA + [Dihydrolipoyllysine-residue succinyltransferase] S-succinyldihydrolipoyllysine (R02570, EC 2.3.1.61). Catalysed by 2-oxoglutarate dehydrogenase E2 component (dihydrolipoamide succinyltransferase): ODZ84_03105, odhB (ODZ84_03180).
Step 6: Enzyme N6-(dihydrolipoyl)lysine => Enzyme N6-(lipoyl)lysine. Enzyme N6-(dihydrolipoyl)lysine + NAD+ <=> Enzyme N6-(lipoyl)lysine + NADH + H+ (R07618, EC 1.8.1.4). Catalysed by dihydrolipoyl dehydrogenase: lpdA (ODZ84_03480), lpdA (ODZ84_06800).
Step 7: Succinyl-CoA <=> Succinate. ATP + Succinate + CoA <=> ADP + Orthophosphate + Succinyl-CoA (R00405, EC 6.2.1.5). Catalysed by succinyl-CoA synthetase alpha subunit: sucD (ODZ84_08920); succinyl-CoA synthetase beta subunit: sucC (ODZ84_10425).
Step 8: Succinate <=> Fumarate. Quinone + Succinate <=> Hydroquinone + Fumarate (R02164, EC 1.3.5.1). Catalysed by succinate dehydrogenase flavoprotein subunit: ODZ84_08590, ODZ84_11675; succinate dehydrogenase iron-sulfur subunit: ODZ84_08595, ODZ84_11665; succinate dehydrogenase cytochrome b subunit: ODZ84_08585, ODZ84_11680.
Step 9: Fumarate <=> (S)-Malate. (S)-Malate <=> Fumarate + H2O (R01082, EC 4.2.1.2). Catalysed by fumarate hydratase, class II: fumC (ODZ84_13170).
Step 10: (S)-Malate => Oxaloacetate. (S)-Malate + NAD+ <=> Oxaloacetate + NADH + H+ (R00342, EC 1.1.1.37). Catalysed by malate dehydrogenase: ODZ84_08555. Alternatively: (S)-Malate + Quinone <=> Oxaloacetate + Hydroquinone (R00361, EC 1.1.5.4). Catalysed by malate dehydrogenase (quinone): mqo (ODZ84_18645).

## Glycine cleavage system (module M00621, complete in this genome)
Step 1: Glycine + Lipoylprotein <=> [Protein]-S8-aminomethyldihydrolipoyllysine + CO2 (R03425, EC 1.4.4.2). Catalysed by glycine cleavage system P protein (glycine dehydrogenase): gcvP (ODZ84_04370).
Step 2: [Protein]-S8-aminomethyldihydrolipoyllysine + Tetrahydrofolate <=> Dihydrolipoylprotein + 5,10-Methylenetetrahydrofolate + Ammonia (R04125, EC 2.1.2.10). Catalysed by glycine cleavage system T protein (aminomethyltransferase): gcvT (ODZ84_21765).
Step 3: Dihydrolipoylprotein => Lipoylprotein. Dihydrolipoylprotein + NAD+ <=> Lipoylprotein + NADH + H+ (R03815, EC 1.8.1.4). Catalysed by dihydrolipoyl dehydrogenase: lpdA.
Step 4: From the substrate of step 2: Glycine + Tetrahydrofolate => Ammonia + 5,10-Methylenetetrahydrofolate. Glycine + Tetrahydrofolate + NAD+ <=> 5,10-Methylenetetrahydrofolate + Ammonia + CO2 + NADH + H+ (R01221, EC 1.4.1.27). Catalysed by glycine cleavage system P protein (glycine dehydrogenase): gcvP; dihydrolipoyl dehydrogenase: lpdA; glycine cleavage system T protein (aminomethyltransferase): gcvT; glycine cleavage system H protein: gcvH (ODZ84_17295).

## Reductive pentose phosphate cycle (Calvin cycle) (module M00165, partly present)
Step 1: CO2 + D-Ribulose 1,5-bisphosphate => 3-Phospho-D-glycerate. Reaction R00024. No gene is listed for this step.
Step 2: 3-Phospho-D-glycerate <=> 3-Phospho-D-glyceroyl phosphate. Reaction R01512 (ODZ84_14155), as in step 7 of module M00001.
Step 3: 3-Phospho-D-glyceroyl phosphate <=> D-Glyceraldehyde 3-phosphate. Reaction R01061 (gap), as in step 6 of module M00001.
Step 4: D-Glyceraldehyde 3-phosphate <=> Glycerone phosphate. Reaction R01015 (tpiA), as in step 5 of module M00001.
Step 5: D-Glyceraldehyde 3-phosphate + Glycerone phosphate <=> D-Fructose 1,6-bisphosphate. Reaction R01068 (fbaA), as in step 4 of module M00001.
Step 6: D-Fructose 1,6-bisphosphate => D-Fructose 6-phosphate. D-Fructose 1,6-bisphosphate + H2O <=> D-Fructose 6-phosphate + Orthophosphate (R00762, EC 3.1.3.11). Catalysed by fructose-1,6-bisphosphatase I: fbp (ODZ84_08120).
Step 7: D-Fructose 6-phosphate + D-Glyceraldehyde 3-phosphate <=> D-Erythrose 4-phosphate + D-Xylulose 5-phosphate. Reaction R01067 (ODZ84_19150, ODZ84_19160, tkt), as in step 8 of module M00004.
Step 8: D-Erythrose 4-phosphate + Glycerone phosphate => Sedoheptulose 1,7-bisphosphate. Sedoheptulose 1,7-bisphosphate <=> Glycerone phosphate + D-Erythrose 4-phosphate (R01829, EC 4.1.2.13). Catalysed by fructose-bisphosphate aldolase, class II: fbaA.
Step 9: From the product of step 7: D-Erythrose 4-phosphate + D-Fructose 6-phosphate <=> Sedoheptulose 7-phosphate + D-Glyceraldehyde 3-phosphate. Reaction R08575 (fsa), as in step 7 of module M00004.
Step 10: From the product of step 8: Sedoheptulose 1,7-bisphosphate => Sedoheptulose 7-phosphate. Reaction R01845. No gene is listed for this step.
Step 11: Sedoheptulose 7-phosphate + D-Glyceraldehyde 3-phosphate <=> D-Ribose 5-phosphate + D-Xylulose 5-phosphate. Reaction R01641 (ODZ84_19150, ODZ84_19160, tkt), as in step 6 of module M00004.
Step 12: D-Ribose 5-phosphate <=> D-Ribulose 5-phosphate. Reaction R01056 (rpiB, ODZ84_22480), as in step 5 of module M00004.
Step 13: From the product of step 11: D-Xylulose 5-phosphate <=> D-Ribulose 5-phosphate. Reaction R01529 (rpe), as in step 4 of module M00004.
Step 14: D-Ribulose 5-phosphate => D-Ribulose 1,5-bisphosphate. Reaction R01523. No gene is listed for this step.

## Semi-phosphorylative Entner-Doudoroff pathway, gluconate => glycerate-3P (module M00308, partly present)
Step 1: D-Gluconic acid => 2-Dehydro-3-deoxy-D-gluconate. Reaction R01538. No gene is listed for this step.
Step 2: 2-Dehydro-3-deoxy-D-gluconate => 2-Dehydro-3-deoxy-6-phospho-D-gluconate. ATP + 2-Dehydro-3-deoxy-D-gluconate <=> ADP + 2-Dehydro-3-deoxy-6-phospho-D-gluconate (R01541, EC 2.7.1.45). Catalysed by 2-dehydro-3-deoxygluconokinase: ODZ84_18300.
Step 3: 2-Dehydro-3-deoxy-6-phospho-D-gluconate <=> D-Glyceraldehyde 3-phosphate + Pyruvate (R05605, EC 4.1.2.14). Catalysed by 2-dehydro-3-deoxyphosphogluconate aldolase / (4S)-4-hydroxy-2-oxoglutarate aldolase: ODZ84_18305.
Step 4: D-Glyceraldehyde 3-phosphate <=> 3-Phospho-D-glyceroyl phosphate. Reaction R01061 (gap), as in step 6 of module M00001.
Step 5: 3-Phospho-D-glyceroyl phosphate <=> 3-Phospho-D-glycerate. Reaction R01512 (ODZ84_14155), as in step 7 of module M00001.

## Serine biosynthesis, glycerate-3P => serine (module M00020, partly present)
Step 1: 3-Phospho-D-glycerate => 3-Phosphonooxypyruvate. 3-Phospho-D-glycerate + NAD+ <=> 3-Phosphonooxypyruvate + NADH + H+ (R01513, EC 1.1.1.95). Catalysed by D-3-phosphoglycerate dehydrogenase / 2-oxoglutarate reductase: ODZ84_00830, ODZ84_12755, ODZ84_21785.
Step 2: 3-Phosphonooxypyruvate => O-Phospho-L-serine. O-Phospho-L-serine + 2-Oxoglutarate <=> 3-Phosphonooxypyruvate + L-Glutamate (R04173, EC 2.6.1.52). Catalysed by phosphoserine aminotransferase: serC (ODZ84_00835).
Step 3: O-Phospho-L-serine => L-Serine. Reaction R00582. No gene is listed for this step.

## Propanoyl-CoA metabolism, propanoyl-CoA => succinyl-CoA (module M00741, partly present)
Step 1: Propanoyl-CoA => (S)-Methylmalonyl-CoA. Reaction R01859. No gene is listed for this step.
Step 2: (S)-Methylmalonyl-CoA => (R)-Methylmalonyl-CoA. (R)-Methylmalonyl-CoA <=> (S)-Methylmalonyl-CoA (R02765, EC 5.1.99.1). Catalysed by methylmalonyl-CoA/ethylmalonyl-CoA epimerase: mce (ODZ84_17825).
Step 3: (R)-Methylmalonyl-CoA <=> Succinyl-CoA (R00833, EC 5.4.99.2). Catalysed by methylmalonyl-CoA mutase: ODZ84_02995, scpA (ODZ84_13115).

## Further reactions
* Acetyl-CoA => Malonyl-CoA. ATP + Acetyl-CoA + HCO3- <=> ADP + Orthophosphate + Malonyl-CoA (R00742, EC 6.4.1.2). Catalysed by acetyl-CoA carboxylase carboxyl transferase subunit alpha: ODZ84_12035; acetyl-CoA carboxylase carboxyl transferase subunit beta: accD (ODZ84_14485); acetyl-CoA carboxylase biotin carboxyl carrier protein: accB (ODZ84_11970).
* Crotonoyl-CoA <=> (S)-3-Hydroxybutanoyl-CoA. (S)-3-Hydroxybutanoyl-CoA <=> Crotonoyl-CoA + H2O (R03026, EC 4.2.1.150). Catalysed by short-chain-enoyl-CoA hydratase: ODZ84_12720.
* (S)-3-Hydroxybutanoyl-CoA <=> Acetoacetyl-CoA. (S)-3-Hydroxybutanoyl-CoA + NAD+ <=> Acetoacetyl-CoA + NADH + H+ (R01975, EC 1.1.1.35). Catalysed by 3-hydroxyacyl-CoA dehydrogenase: ODZ84_01515.
* Acetoacetyl-CoA <=> Acetyl-CoA. 2 Acetyl-CoA <=> CoA + Acetoacetyl-CoA (R00238, EC 2.3.1.9). Catalysed by acetyl-CoA C-acetyltransferase: ODZ84_02920, ODZ84_15165.
* (2S)-Ethylmalonyl-CoA <=> (2R)-Ethylmalonyl-CoA (R09979, EC 5.1.99.1). Catalysed by methylmalonyl-CoA/ethylmalonyl-CoA epimerase: mce.
* Hydrogen peroxide => Oxygen. 2 Hydrogen peroxide <=> Oxygen + 2 H2O (R00009, EC 1.11.1.6). Catalysed by catalase: ODZ84_03435, ODZ84_06545, ODZ84_09400, ODZ84_12715.
* Glycine => L-Serine. 5,10-Methylenetetrahydrofolate + Glycine + H2O <=> Tetrahydrofolate + L-Serine (R00945, EC 2.1.2.1). Catalysed by glycine hydroxymethyltransferase: ODZ84_09165.
* Coenzyme M 7-mercaptoheptanoylthreonine-phosphate heterodisulfide => Coenzyme B + Coenzyme M. Coenzyme M 7-mercaptoheptanoylthreonine-phosphate heterodisulfide + Dihydromethanophenazine <=> Coenzyme B + Coenzyme M + Methanophenazine (R04540, EC 1.8.98.1). Catalysed by heterodisulfide reductase subunit D: ODZ84_12940.
* Acetate => Acetyl-CoA. ATP + Acetate + CoA <=> AMP + Diphosphate + Acetyl-CoA (R00235, EC 6.2.1.1). Catalysed by acetyl-CoA synthetase: acs (ODZ84_22235).
* 5,10-Methylenetetrahydrofolate => 5-Methyltetrahydrofolate. 5-Methyltetrahydrofolate + NAD+ <=> 5,10-Methylenetetrahydrofolate + NADH + H+ (R07168, EC 1.5.1.54). Catalysed by methylenetetrahydrofolate reductase (NADH): metF (ODZ84_16650).
* Oxaloacetate => Phosphoenolpyruvate. ATP + Oxaloacetate <=> ADP + Phosphoenolpyruvate + CO2 (R00341, EC 4.1.1.49). Catalysed by phosphoenolpyruvate carboxykinase (ATP): pckA (ODZ84_15845).
* (S)-Malate <=> Pyruvate + CO2. (S)-Malate + NADP+ <=> Pyruvate + CO2 + NADPH + H+ (R00216, EC 1.1.1.40). Catalysed by malate dehydrogenase (oxaloacetate-decarboxylating)(NADP+): ODZ84_17280.
* L-Serine => O-Acetyl-L-serine. L-Serine + Acetyl-CoA <=> O-Acetyl-L-serine + CoA (R00586, EC 2.3.1.30). Catalysed by serine O-acetyltransferase: ODZ84_15635.
* D-Ribose 5-phosphate <=> 5-Phospho-alpha-D-ribose 1-diphosphate. ATP + D-Ribose 5-phosphate <=> AMP + 5-Phospho-alpha-D-ribose 1-diphosphate (R01049, EC 2.7.6.1). Catalysed by ribose-phosphate pyrophosphokinase: ODZ84_14900.
* (Z)-But-2-ene-1,2,3-tricarboxylate <=> (2S,3R)-3-Hydroxybutane-1,2,3-tricarboxylate. (2S,3R)-3-Hydroxybutane-1,2,3-tricarboxylate <=> (Z)-But-2-ene-1,2,3-tricarboxylate + H2O (R04425, EC 4.2.1.99). Catalysed by aconitate hydratase 2 / 2-methylisocitrate dehydratase: ODZ84_12780; aconitate hydratase A / 2-methylisocitrate dehydratase: ODZ84_12785.
* Pyruvate => Acetyl-CoA. Pyruvate + CoA + NAD+ <=> Acetyl-CoA + CO2 + NADH + H+ (R00209, EC 1.2.1.104). Catalysed by pyruvate dehydrogenase E1 component subunit alpha: pdhA (ODZ84_01275); pyruvate dehydrogenase E1 component subunit beta: ODZ84_09500; dihydrolipoyl dehydrogenase: lpdA; pyruvate dehydrogenase E2 component (dihydrolipoyllysine-residue acetyltransferase): ODZ84_01280.
* (S)-3-Hydroxybutanoyl-CoA <=> Acetoacetyl-CoA. (S)-3-Hydroxybutanoyl-CoA + NADP+ <=> Acetoacetyl-CoA + NADPH + H+ (R01976, EC 1.1.1.157). Catalysed by 3-hydroxybutyryl-CoA dehydrogenase: ODZ84_04625, ODZ84_16945.
* D-Glyceraldehyde 3-phosphate => 3-Phospho-D-glycerate. D-Glyceraldehyde 3-phosphate + NADP+ + H2O <=> 3-Phospho-D-glycerate + NADPH + H+ (R01058, EC 1.2.1.9). Catalysed by glyceraldehyde-3-phosphate dehydrogenase (NADP+): ODZ84_04530.
* 2-Oxoglutarate => Succinyl-CoA. 2-Oxoglutarate + CoA + NAD+ <=> Succinyl-CoA + CO2 + NADH + H+ (R08549, EC 1.2.1.105). Catalysed by 2-oxoglutarate dehydrogenase E1 component: ODZ84_03185; dihydrolipoyl dehydrogenase: lpdA; 2-oxoglutarate dehydrogenase E2 component (dihydrolipoamide succinyltransferase): ODZ84_03105, odhB.
* alpha-D-Glucose 6-phosphate <=> beta-D-Fructose 6-phosphate (R02740, EC 5.3.1.9). Catalysed by glucose-6-phosphate isomerase: pgi.
* L-Serine => Ammonia + Pyruvate. L-Serine <=> Pyruvate + Ammonia (R00220, EC 4.3.1.17, 4.3.1.19). Catalysed by L-serine dehydratase: ODZ84_20725; threonine dehydratase: ilvA (ODZ84_01375).
* Formaldehyde => Formate. S-(Hydroxymethyl)glutathione + NAD+ <=> S-Formylglutathione + NADH + H+ (R06983, EC 1.1.1.284). Catalysed by S-(hydroxymethyl)glutathione dehydrogenase / alcohol dehydrogenase: ODZ84_06550.
* Links beta-D-Glucose and D-Glucono-1,5-lactone. beta-D-Glucose + NAD+ <=> D-Glucono-1,5-lactone + NADH + H+ (R01520, EC 1.1.1.47). Catalysed by glucose 1-dehydrogenase: ODZ84_18665.
* D-Glucono-1,5-lactone => D-Gluconic acid. D-Glucono-1,5-lactone + H2O <=> D-Gluconic acid (R01519, EC 3.1.1.17). Catalysed by gluconolactonase: ODZ84_21220.
* Links beta-D-Glucose and D-Glucono-1,5-lactone. beta-D-Glucose + NADP+ <=> D-Glucono-1,5-lactone + NADPH + H+ (R01521, EC 1.1.1.47). Catalysed by glucose 1-dehydrogenase: ODZ84_18665.

## Modules complete in this genome
* Citrate cycle, first carbon oxidation, oxaloacetate => 2-oxoglutarate (M00010)
* Citrate cycle, second carbon oxidation, 2-oxoglutarate => oxaloacetate (M00011)
* Glycolysis, core module involving three-carbon compounds (M00002)
* Pentose phosphate pathway (Pentose phosphate cycle) (M00004)
* PRPP biosynthesis, ribose-5P => PRPP (M00005)
* Pentose phosphate pathway, oxidative phase, glucose-6P => ribulose-5P (M00006)
* Glycolysis (Embden-Meyerhof pathway), glucose => pyruvate (M00001)
* Pentose phosphate pathway, non-oxidative phase, fructose-6P => ribose-5P (M00007)
* Citrate cycle (TCA cycle, Krebs cycle) (M00009)
* Glycine cleavage system (M00621)
* Pyruvate oxidation, pyruvate => acetyl-CoA (M00307)
